One subsystem of Path2Models BMID000000142082, a genome-scale metabolic model of Nocardia brasiliensis ATCC 700358: 14 reactions and 12 genes.
The model assigns no subsystems; reactions are grouped by the KEGG pathway of their KEGG reaction, so a group may be only a fragment of its pathway. Arrows are two-way because the pipeline did not curate directions.

- H(+) + UDP-N-acetylmuramoyl-L-alanyl-D-glutamyl-6-carboxy-L-lysyl-D-alanyl-D-alanine + ADP + phosphate <-> UDP-N-acetylmuramoyl-L-alanyl-D-gamma-glutamyl-meso-2,6-diaminoheptanedioate(4-) + ATP + D-alanyl-D-alanine in the intracellular. UDP-N-acetylmuramoyl-L-alanyl-D-glutamyl-meso-2,6-diaminoheptanedioate:D-alanyl-D-alanine ligase(ADP-forming) (EC 6.3.2.10, 6.3.2.15), encoded by O3I_011705.
- H(+) + D-alanyl-D-alanine + ADP + phosphate <-> 2 D-alanine zwitterion + ATP in the intracellular. D-alanine:D-alanine ligase (ADP-forming) (EC 6.3.2.4), encoded by O3I_031645 or O3I_031650.
- H(+) + ADP + UDP-N-acetyl-alpha-D-muramoyl-L-alanyl-gamma-D-glutamyl-L-lysyl-D-alanyl-D-alanine + phosphate <-> ATP + D-alanyl-D-alanine + UDP-N-acetylmuramoyl-L-alanyl-D-gamma-glutamyl-L-lysine(3-) in the intracellular. UDP-N-acetylmuramoyl-L-alanyl-D-glutamyl-L-lysine:alanyl-D-alanine ligase (ADP-forming) (EC 6.3.2.10), encoded by O3I_011705.
- H(+) + UDP-N-acetylmuramoyl-L-alanyl-D-gamma-glutamyl-meso-2,6-diaminoheptanedioate(4-) + ADP + phosphate <-> ATP + meso-2,6-diaminopimelic acid dizwitterion + UDP-N-acetylmuramoyl-L-alanyl-D-glutamate(4-) in the intracellular. UDP-N-acetylmuramoyl-L-alanyl-D-glutamate:(L)-meso-2,6-diaminoheptanedioate gamma-ligase (ADP-forming) (EC 6.3.2.13), encoded by O3I_011700.
- H(+) + ADP + phosphate + UDP-N-acetylmuramoyl-L-alanyl-D-glutamate(4-) <-> UDP-N-acetylmuramoyl-L-alaninate(3-) + ATP + D-glutamate in the intracellular. UDP-N-acetylmuramoyl-L-alanine:D-glutamate ligase(ADP-forming) (EC 6.3.2.9), encoded by O3I_011715.
- H(+) + UDP-N-acetylmuramoyl-L-alaninate(3-) + ADP + phosphate <-> ATP + L-alanine zwitterion + UDP-N-acetyl-alpha-D-muramate in the intracellular. UDP-N-acetylmuramate:L-alanine ligase (ADP-forming) (EC 6.3.2.8), encoded by O3I_011730.
- H(+) + NADH(2-) + UDP-N-acetyl-3-O-(1-carboxylatovinyl)-alpha-D-glucosamine <-> UDP-N-acetyl-alpha-D-muramate + NAD(+) in the intracellular. UDP-N-acetylmuramate:NADP+ oxidoreductase (EC 1.1.1.158), encoded by O3I_038990.
- H(+) + UDP-N-acetyl-3-O-(1-carboxylatovinyl)-alpha-D-glucosamine + NADPH <-> NADP(+) + UDP-N-acetyl-alpha-D-muramate in the intracellular. UDP-N-acetylmuramate:NADP+ oxidoreductase (EC 1.1.1.158), encoded by O3I_038990.
- H2O + Undecaprenyl diphosphate <-> H(+) + ditrans,octacis-undecaprenyl phosphate + phosphate in the intracellular. undecaprenyl-diphosphate phosphohydrolase (EC 3.6.1.27), encoded by O3I_011530 or O3I_020985.
- undecaprenyldiphosphonato-N-acetylmuramoyl-L-alanyl-D-gamma-glutamyl-L-lysyl-D-alanyl-D-alanine + UMP(2-) <-> UDP-N-acetyl-alpha-D-muramoyl-L-alanyl-gamma-D-glutamyl-L-lysyl-D-alanyl-D-alanine + ditrans,octacis-undecaprenyl phosphate in the intracellular. UDPMurAc(oyl-L-Ala-D-gamma-Glu-L-Lys-D-Ala-D-Ala):undecaprenyl-phosphate phospho-N-acetylmuramoyl-pentapeptide-transferase (EC 2.7.8.13), encoded by O3I_011710.
- UDP-N-acetylmuramoyl-L-alanyl-D-glutamyl-6-carboxy-L-lysyl-D-alanyl-D-alanine + ditrans,octacis-undecaprenyl phosphate <-> N-acetylmuramoyl-L-alanyl-D-glutamyl-meso-2,6-diaminopimelyl-D-alanyl-D-alanine-diphosphoundecaprenol + UMP(2-) in the intracellular. UDP-N-acetylmuramoyl-L-alanyl-gamma-D-glutamyl-meso-2,6-diaminopimeloyl-D-alanyl-D-alanine:undecaprenyl-phosphate phospho-N-acetylmuramoyl-pentapeptide-transferase (EC 2.7.8.13), encoded by O3I_011710.
- H(+) + N-acetylmuramoyl-L-alanyl-D-glutamyl-meso-2,6-diaminopimelyl-D-alanyl-D-alanine-diphosphoundecaprenyl-N-acetylglucosamine + UDP <-> N-acetylmuramoyl-L-alanyl-D-glutamyl-meso-2,6-diaminopimelyl-D-alanyl-D-alanine-diphosphoundecaprenol + UDP-N-acetyl-alpha-D-glucosamine(2-) in the intracellular. UDP-N-acetyl-D-glucosamine:undecaprenyl-diphospho-N-acetylmuramoyl-L-alanyl-gamma-D-glutamyl-meso-2,6-diaminopimeloyl-D-alanyl-D-alanine 4-beta-N-acetylglucosaminlytransferase (EC 2.4.1.227), encoded by O3I_011725.
- UDP-N-acetyl-alpha-D-glucosamine(2-) + phosphoenolpyruvate <-> UDP-N-acetyl-3-O-(1-carboxylatovinyl)-alpha-D-glucosamine + phosphate in the intracellular. Phosphoenolpyruvate:UDP-N-acetyl-D-glucosamine 1-carboxyvinyl-transferase (EC 2.5.1.7), encoded by O3I_006290.
- H(+) + undecaprenyldiphosphonato-N-acetyl-(N-acetylglucosaminyl)muramoyl-L-alanyl-gamma-D-glutamyl-L-lysyl-D-alanyl-D-alanine + UDP <-> undecaprenyldiphosphonato-N-acetylmuramoyl-L-alanyl-D-gamma-glutamyl-L-lysyl-D-alanyl-D-alanine + UDP-N-acetyl-alpha-D-glucosamine(2-) in the intracellular. UDP-N-acetyl-D-glucosamine:N-acetyl-alpha-D-muramyl(oyl-L-Ala-gamma-D-Glu-L-Lys-D-Ala-D-Ala)-diphosphoundecaprenol 4-beta-N-acetylglucosaminlytransferase (EC 2.4.1.227), encoded by O3I_011725.

Subsystem: Peptidoglycan biosynthesis